Drug metabolism in Homo sapiens
Subsystem of ecModel (SysBioChalmers/EnzymeConstrained_humanModels), a genome-scale metabolic model of Homo sapiens. It holds 110 reactions and 18 genes.

1. uptake of allopurinol by the enterocytes (ALLOP2tu)
   H+ [extracellular] + allopurinol [extracellular] => H+ [cytosol] + allopurinol [cytosol]
   Genes: SLC28A3

2. oxidation of allopurinol to oxypurinol in hepatocytes (No1) (ALLOPOXDhepNo1)
   H2O [cytosol] + O2 [cytosol] + allopurinol [cytosol] + 9.2593e-06 prot_P47989 [extracellular] => H2O2 [cytosol] + oxypurinol [cytosol]
   Genes: XDH

3. efflux of 3-S-hydroxy-pravastatin-tetranor into bile (3HPVSTETteb)
   ATP [cytosol] + H2O [cytosol] + 3'-S-hydroxy-pravastatin-tetranor [cytosol] => ADP [cytosol] + H+ [cytosol] + Pi [cytosol] + 3'-S-hydroxy-pravastatin-tetranor [extracellular]
   Genes: ABCG2

4. exit of 3-S-hydroxy-pravastatin-tetranor into hepatic vein (reversible) (3HPVSTETtev_REV)
   3'-S-hydroxy-pravastatin-tetranor [extracellular] => 3'-S-hydroxy-pravastatin-tetranor [cytosol]

5. exit of 3-S-hydroxy-pravastatin-tetranor into hepatic vein (3HPVSTETtev)
   3'-S-hydroxy-pravastatin-tetranor [cytosol] => 3'-S-hydroxy-pravastatin-tetranor [extracellular]

6. efflux of 3-S-hydroxy-pravastatin into bile (3HPVSteb)
   ATP [cytosol] + H2O [cytosol] + 3'-S-hydroxy-pravastatin [cytosol] => ADP [cytosol] + H+ [cytosol] + Pi [cytosol] + 3'-S-hydroxy-pravastatin [extracellular]
   Genes: ABCG2

7. 3-hydroxy pravastatin exit into portal blood (reversible) (3HPVStep_REV)
   3'-S-hydroxy-pravastatin [extracellular] => 3'-S-hydroxy-pravastatin [cytosol]

8. 3-hydroxy pravastatin exit into portal blood (3HPVStep)
   3'-S-hydroxy-pravastatin [cytosol] => 3'-S-hydroxy-pravastatin [extracellular]

9. 3HPVSCOAhc
   ATP + CoA + 3'-S-hydroxy-pravastatin => AMP + PPi + 3'-S-hydroxy-pravastatin-CoA  (cytosol)

10. 3HPVSCOAitx
   3'-S-hydroxy-pravastatin-CoA [cytosol] => 3'-S-hydroxy-pravastatin-CoA [peroxisome]

11. 3HPVSCOAitx (reversible) (3HPVSCOAitx_REV)
   3'-S-hydroxy-pravastatin-CoA [peroxisome] => 3'-S-hydroxy-pravastatin-CoA [cytosol]

12. 3HPVSCOAitm (reversible) (3HPVSCOAitm_REV)
   3'-S-hydroxy-pravastatin-CoA [cytosol] => 3'-S-hydroxy-pravastatin-CoA [mitochondria]

13. 3HPVSCOAitm
   3'-S-hydroxy-pravastatin-CoA [mitochondria] => 3'-S-hydroxy-pravastatin-CoA [cytosol]

14. beta oxidation of 3-S-hydroxy-pravastatin-CoA to tatranor-CoA derivative in hepatocytes, mitochondria (arm) (arm_3HPVSTETCOAhcm)
   2 CoA + 2 FAD + 2 H2O + 2 NAD+ + 3'-S-hydroxy-pravastatin-CoA => pmet_3HPVSTETCOAhcm  (mitochondria)
   Genes: ACADVL or HADHA or HADHB

15. beta oxidation of 3-S-hydroxy-pravastatin-CoA to tatranor-CoA derivative in hepatocytes, mitochondria (No1) (3HPVSTETCOAhcmNo1)
   6.825e-06 prot_P49748 [extracellular] + pmet_3HPVSTETCOAhcm [mitochondria] => 2 acetyl-CoA [mitochondria] + 2 FADH2 [mitochondria] + 2 H+ [mitochondria] + 2 NADH [mitochondria] + O2 [mitochondria] + 3'-S-hydroxy-pravastatin-tetranor-CoA [mitochondria]
   Genes: ACADVL

16. beta oxidation of 3-S-hydroxy-pravastatin-CoA to tatranor-CoA derivative in hepatocytes, mitochondria (No2) (3HPVSTETCOAhcmNo2)
   2.3837e-06 prot_P40939 [extracellular] + pmet_3HPVSTETCOAhcm [mitochondria] => 2 acetyl-CoA [mitochondria] + 2 FADH2 [mitochondria] + 2 H+ [mitochondria] + 2 NADH [mitochondria] + O2 [mitochondria] + 3'-S-hydroxy-pravastatin-tetranor-CoA [mitochondria]
   Genes: HADHA

17. beta oxidation of 3-S-hydroxy-pravastatin-CoA to tatranor-CoA derivative in hepatocytes, mitochondria (No3) (3HPVSTETCOAhcmNo3)
   1.8769e-05 prot_P55084 [extracellular] + pmet_3HPVSTETCOAhcm [mitochondria] => 2 acetyl-CoA [mitochondria] + 2 FADH2 [mitochondria] + 2 H+ [mitochondria] + 2 NADH [mitochondria] + O2 [mitochondria] + 3'-S-hydroxy-pravastatin-tetranor-CoA [mitochondria]
   Genes: HADHB

18. beta oxidation of 3-S-hydroxy-pravastatin-CoA to tetranor-CoA in hepatocytes, peroxisomes (arm) (arm_3HPVSTETCOAhcx)
   2 CoA + 2 H2O + 2 NAD+ + O2 + 3'-S-hydroxy-pravastatin-CoA => pmet_3HPVSTETCOAhcx  (peroxisome)
   Genes: ACAA1 or HSD17B4 or ACOX1

19. beta oxidation of 3-S-hydroxy-pravastatin-CoA to tetranor-CoA in hepatocytes, peroxisomes (No1) (3HPVSTETCOAhcxNo1)
   1.8769e-05 prot_P09110 [extracellular] + pmet_3HPVSTETCOAhcx [peroxisome] => 2 acetyl-CoA [peroxisome] + 2 H+ [peroxisome] + 2 H2O2 [peroxisome] + 2 NADH [peroxisome] + 3'-S-hydroxy-pravastatin-tetranor-CoA [peroxisome]
   Genes: ACAA1

20. beta oxidation of 3-S-hydroxy-pravastatin-CoA to tetranor-CoA in hepatocytes, peroxisomes (No2) (3HPVSTETCOAhcxNo2)
   1.4172e-06 prot_P51659 [extracellular] + pmet_3HPVSTETCOAhcx [peroxisome] => 2 acetyl-CoA [peroxisome] + 2 H+ [peroxisome] + 2 H2O2 [peroxisome] + 2 NADH [peroxisome] + 3'-S-hydroxy-pravastatin-tetranor-CoA [peroxisome]
   Genes: HSD17B4

21. beta oxidation of 3-S-hydroxy-pravastatin-CoA to tetranor-CoA in hepatocytes, peroxisomes (No3) (3HPVSTETCOAhcxNo3)
   12.8601 prot_Q15067 [extracellular] + pmet_3HPVSTETCOAhcx [peroxisome] => 2 acetyl-CoA [peroxisome] + 2 H+ [peroxisome] + 2 H2O2 [peroxisome] + 2 NADH [peroxisome] + 3'-S-hydroxy-pravastatin-tetranor-CoA [peroxisome]
   Genes: ACOX1

22. efflux of 3-alpha-iso-pravastatin into bile (3ISPVSteb)
   ATP [cytosol] + H2O [cytosol] + 3-alpha-iso-pravastatin [cytosol] => ADP [cytosol] + H+ [cytosol] + Pi [cytosol] + 3-alpha-iso-pravastatin [extracellular]
   Genes: ABCG2

23. 3-alpha-iso-pravastatin exit into portal blood (reversible) (3ISPVStep_REV)
   3-alpha-iso-pravastatin [extracellular] => 3-alpha-iso-pravastatin [cytosol]

24. 3-alpha-iso-pravastatin exit into portal blood (3ISPVStep)
   3-alpha-iso-pravastatin [cytosol] => 3-alpha-iso-pravastatin [extracellular]

25. efflux of 3-keto-5,6,-dihydroxy-pravastatin into bile (56DHPVSteb)
   ATP [cytosol] + H2O [cytosol] + 3-keto-5,6,-dihydroxy-pravastatin [cytosol] => ADP [cytosol] + H+ [cytosol] + Pi [cytosol] + 3-keto-5,6,-dihydroxy-pravastatin [extracellular]
   Genes: ABCG2

26. exit of 3-keto-5,6,-dihydroxy-pravastatin into hepatic vein (reversible) (56DHPVStev_REV)
   3-keto-5,6,-dihydroxy-pravastatin [extracellular] => 3-keto-5,6,-dihydroxy-pravastatin [cytosol]

27. exit of 3-keto-5,6,-dihydroxy-pravastatin into hepatic vein (56DHPVStev)
   3-keto-5,6,-dihydroxy-pravastatin [cytosol] => 3-keto-5,6,-dihydroxy-pravastatin [extracellular]

28. efflux of 5,6-epoxy-3-alpha-iso-pravastatin into bile (56EPPVSteb)
   ATP [cytosol] + H2O [cytosol] + 5,6-epoxy-3-alpha-iso-pravastatin [cytosol] => ADP [cytosol] + H+ [cytosol] + Pi [cytosol] + 5,6-epoxy-3-alpha-iso-pravastatin [extracellular]
   Genes: ABCG2

29. exit of 5,6-epoxy-3-alpha-iso-pravastatin into hepatic vein (reversible) (56EPPVStev_REV)
   5,6-epoxy-3-alpha-iso-pravastatin [extracellular] => 5,6-epoxy-3-alpha-iso-pravastatin [cytosol]

30. exit of 5,6-epoxy-3-alpha-iso-pravastatin into hepatic vein (56EPPVStev)
   5,6-epoxy-3-alpha-iso-pravastatin [cytosol] => 5,6-epoxy-3-alpha-iso-pravastatin [extracellular]

31. efflux of 6-epipravastatin into bile (6EPSteb)
   ATP [cytosol] + H2O [cytosol] + 6-epipravastatin [cytosol] => ADP [cytosol] + H+ [cytosol] + Pi [cytosol] + 6-epipravastatin [extracellular]
   Genes: ABCG2

32. 6-epi-pravastatin exit into portal blood (reversible) (6EPVStep_REV)
   6-epipravastatin [extracellular] => 6-epipravastatin [cytosol]

33. 6-epi-pravastatin exit into portal blood (6EPVStep)
   6-epipravastatin [cytosol] => 6-epipravastatin [extracellular]

34. efflux of 7-hydroxy-3-alpha-iso-pravastatin into bile (7HPVSteb)
   ATP [cytosol] + H2O [cytosol] + 7-hydroxy-3-alpha-iso-pravastatin [cytosol] => ADP [cytosol] + H+ [cytosol] + Pi [cytosol] + 7-hydroxy-3-alpha-iso-pravastatin [extracellular]
   Genes: ABCG2

35. exit of 7-hydroxy-3-alpha-iso-pravastatin into hepatic vein (reversible) (7HPVStev_REV)
   7-hydroxy-3-alpha-iso-pravastatin [extracellular] => 7-hydroxy-3-alpha-iso-pravastatin [cytosol]

36. exit of 7-hydroxy-3-alpha-iso-pravastatin into hepatic vein (7HPVStev)
   7-hydroxy-3-alpha-iso-pravastatin [cytosol] => 7-hydroxy-3-alpha-iso-pravastatin [extracellular]

37. uptake of acetaminophen by enterocytes (ACMPdt)
   acetaminophen/paracetamol [extracellular] => acetaminophen/paracetamol [cytosol]

38. uptake of acetaminophen by enterocytes (reversible) (ACMPdt_REV)
   acetaminophen/paracetamol [cytosol] => acetaminophen/paracetamol [extracellular]

39. sulphation of acetaminophen in hepatocytes (No1) (ACMPShcNo1)
   PAPS [cytosol] + acetaminophen/paracetamol [cytosol] + 0.0022401 prot_P50225 [extracellular] => H+ [cytosol] + PAP [cytosol] + sulphate-conjugate-acetaminophen [cytosol]
   Genes: SULT1A1

40. efflux of acetaminophen-sulphate into hepatic vein (SULPACMPtev)
   ATP [cytosol] + H2O [cytosol] + sulphate-conjugate-acetaminophen [cytosol] => ADP [cytosol] + H+ [cytosol] + Pi [cytosol] + sulphate-conjugate-acetaminophen [extracellular]
   Genes: ABCC4

41. uptake of atorvastatin by enterocytes by MCT1 (ATVACIDMCTtu)
   H+ [extracellular] + atorvastatin-acid [extracellular] => H+ [cytosol] + atorvastatin-acid [cytosol]
   Genes: SLC16A1

42. uptake of atorvastatin by enterocytes by MCT1 (reversible) (ATVACIDMCTtu_REV)
   H+ [cytosol] + atorvastatin-acid [cytosol] => H+ [extracellular] + atorvastatin-acid [extracellular]
   Genes: SLC16A1

43. exit of cerivastatin-M1 into hepatic vein (CRVS1tev)
   cerivastatin-M1 [cytosol] => cerivastatin-M1 [extracellular]

44. exit of cerivastatin-M1 into hepatic vein (reversible) (CRVS1tev_REV)
   cerivastatin-M1 [extracellular] => cerivastatin-M1 [cytosol]

45. efflux of cerivastatin-M1 into bile (CRVSM1teb)
   ATP [cytosol] + H2O [cytosol] + cerivastatin-M1 [cytosol] => ADP [cytosol] + H+ [cytosol] + Pi [cytosol] + cerivastatin-M1 [extracellular]
   Genes: ABCG2

46. efflux of cerivastatin by P-gp or BCRP from the enterocytes into lumen (CRVSATPtu), EC 3.6.3.44
   ATP [cytosol] + H2O [cytosol] + cerivastatin [cytosol] => ADP [cytosol] + H+ [cytosol] + Pi [cytosol] + cerivastatin [extracellular]
   Genes: ABCG2

47. cerivastatin uptake by enterocytes (CRVStu)
   cerivastatin [extracellular] => cerivastatin [cytosol]

48. cerivastatin uptake by enterocytes (reversible) (CRVStu_REV)
   cerivastatin [cytosol] => cerivastatin [extracellular]

49. efflux of cerivastatin-M23 into bile (CRVSM23teb)
   ATP [cytosol] + H2O [cytosol] + cerivastatin-M23 [cytosol] => ADP [cytosol] + H+ [cytosol] + Pi [cytosol] + cerivastatin-M23 [extracellular]
   Genes: ABCG2

50. exit of cerivastatin-M23 into hepatic vein (reversible) (CRVSM23tev_REV)
   cerivastatin-M23 [extracellular] => cerivastatin-M23 [cytosol]

51. exit of cerivastatin-M23 into hepatic vein (CRVSM23tev)
   cerivastatin-M23 [cytosol] => cerivastatin-M23 [extracellular]

52. efflux of cerivastatin-M24 into bile (CRVSM24teb)
   ATP [cytosol] + H2O [cytosol] + cerivastatin-M24 [cytosol] => ADP [cytosol] + H+ [cytosol] + Pi [cytosol] + cerivastatin-M24 [extracellular]
   Genes: ABCG2

53. exit of cerivastatin-M24 into hepatic vein (reversible) (CRVSM24tev_REV)
   cerivastatin-M24 [extracellular] => cerivastatin-M24 [cytosol]

54. exit of cerivastatin-M24 into hepatic vein (CRVSM24tev)
   cerivastatin-M24 [cytosol] => cerivastatin-M24 [extracellular]

55. efflux of desacyl dehydro-pravastatin into bile (DSPVSteb)
   ATP [cytosol] + H2O [cytosol] + desacyl dehydro-pravastatin [cytosol] => ADP [cytosol] + H+ [cytosol] + Pi [cytosol] + desacyl dehydro-pravastatin [extracellular]
   Genes: ABCG2

56. exit of desacyl dehydro-pravastatin into hepatic vein (reversible) (DSPVStev_REV)
   desacyl dehydro-pravastatin [extracellular] => desacyl dehydro-pravastatin [cytosol]

57. exit of desacyl dehydro-pravastatin into hepatic vein (DSPVStev)
   desacyl dehydro-pravastatin [cytosol] => desacyl dehydro-pravastatin [extracellular]

58. efflux of fluvastatin from enterocytes into portal blood (FVStep)
   fluvastatin [cytosol] => fluvastatin [extracellular]

59. efflux of fluvastatin from enterocytes into portal blood (reversible) (FVStep_REV)
   fluvastatin [extracellular] => fluvastatin [cytosol]

60. FVSitx
   fluvastatin [cytosol] => fluvastatin [peroxisome]

61. FVSitx (reversible) (FVSitx_REV)
   fluvastatin [peroxisome] => fluvastatin [cytosol]

62. FVSCOAhc
   ATP + CoA + fluvastatin => AMP + PPi + fluvastatin-CoA form  (cytosol)

63. FVSCOAitx
   fluvastatin-CoA form [cytosol] => fluvastatin-CoA form [peroxisome]

64. FVSCOAitx (reversible) (FVSCOAitx_REV)
   fluvastatin-CoA form [peroxisome] => fluvastatin-CoA form [cytosol]

65. beta oxidation (4 cycles) & CYP oxidation of fluvastatin-CoA to des-isoproylpropionic-acid-fluvastatin-CoA in hepatocytes (arm) (arm_PROFVSCOAhc)
   4 CoA + 4 NAD+ + NADPH + 2 O2 + fluvastatin-CoA form => pmet_PROFVSCOAhc  (peroxisome)
   Genes: ACAA1 or HSD17B4 or ACOX1

66. beta oxidation (4 cycles) & CYP oxidation of fluvastatin-CoA to des-isoproylpropionic-acid-fluvastatin-CoA in hepatocytes (No1) (PROFVSCOAhcNo1)
   1.8769e-05 prot_P09110 [extracellular] + pmet_PROFVSCOAhc [peroxisome] => 4 acetyl-CoA [peroxisome] + 4 H+ [peroxisome] + 2 H2O [peroxisome] + 2 H2O2 [peroxisome] + 4 NADH [peroxisome] + NADP+ [peroxisome] + des-isoproylpropionic-acid-fluvastatin-CoA [peroxisome]
   Genes: ACAA1

67. beta oxidation (4 cycles) & CYP oxidation of fluvastatin-CoA to des-isoproylpropionic-acid-fluvastatin-CoA in hepatocytes (No2) (PROFVSCOAhcNo2)
   1.4172e-06 prot_P51659 [extracellular] + pmet_PROFVSCOAhc [peroxisome] => 4 acetyl-CoA [peroxisome] + 4 H+ [peroxisome] + 2 H2O [peroxisome] + 2 H2O2 [peroxisome] + 4 NADH [peroxisome] + NADP+ [peroxisome] + des-isoproylpropionic-acid-fluvastatin-CoA [peroxisome]
   Genes: HSD17B4

68. beta oxidation (4 cycles) & CYP oxidation of fluvastatin-CoA to des-isoproylpropionic-acid-fluvastatin-CoA in hepatocytes (No3) (PROFVSCOAhcNo3)
   12.8601 prot_Q15067 [extracellular] + pmet_PROFVSCOAhc [peroxisome] => 4 acetyl-CoA [peroxisome] + 4 H+ [peroxisome] + 2 H2O [peroxisome] + 2 H2O2 [peroxisome] + 4 NADH [peroxisome] + NADP+ [peroxisome] + des-isoproylpropionic-acid-fluvastatin-CoA [peroxisome]
   Genes: ACOX1

69. formation of deoxy-fluvastatin-dinor (arm) (arm_DEOXFVShc)
   CoA + H2O + NAD+ + fluvastatin => pmet_DEOXFVShc  (peroxisome)
   Genes: ACAA1 or HSD17B4 or ACOX1

70. formation of deoxy-fluvastatin-dinor (No1) (DEOXFVShcNo1)
   1.8769e-05 prot_P09110 [extracellular] + pmet_DEOXFVShc [peroxisome] => acetyl-CoA [peroxisome] + H+ [peroxisome] + H2O2 [peroxisome] + NADH [peroxisome] + deoxy-fluvastatin-dinor [peroxisome]
   Genes: ACAA1

71. formation of deoxy-fluvastatin-dinor (No2) (DEOXFVShcNo2)
   1.4172e-06 prot_P51659 [extracellular] + pmet_DEOXFVShc [peroxisome] => acetyl-CoA [peroxisome] + H+ [peroxisome] + H2O2 [peroxisome] + NADH [peroxisome] + deoxy-fluvastatin-dinor [peroxisome]
   Genes: HSD17B4

72. formation of deoxy-fluvastatin-dinor (No3) (DEOXFVShcNo3)
   12.8601 prot_Q15067 [extracellular] + pmet_DEOXFVShc [peroxisome] => acetyl-CoA [peroxisome] + H+ [peroxisome] + H2O2 [peroxisome] + NADH [peroxisome] + deoxy-fluvastatin-dinor [peroxisome]
   Genes: ACOX1

73. passive diffusion of ibuprofen_R (IBUP_Rtdu)
   ibuprofen-R [extracellular] => ibuprofen-R [cytosol]

74. passive diffusion of ibuprofen_R (reversible) (IBUP_Rtdu_REV)
   ibuprofen-R [cytosol] => ibuprofen-R [extracellular]

75. thioesterification of ibuprofen_R in hepatocytes (No1) (IBUP_RASCL1hepNo1)
   ATP [cytosol] + CoA [cytosol] + ibuprofen-R [cytosol] + 0.0095785 prot_P33121 [extracellular] => AMP [cytosol] + PPi [cytosol] + ibuprofen-CoA-R form [cytosol]
   Genes: ACSL1

76. chiral conversion of R to S form of iburpofen in hepatocytes (No1) (IBUP_RshepNo1)
   ibuprofen-CoA-R form [cytosol] + 4.5612e-06 prot_Q9UHK6 [extracellular] => ibuprofen-CoA-S form [cytosol]
   Genes: AMACR

77. hydrolysis of ibuprofen-CoA in hepatocytes (No1) (IBUP_SACOT2No1)
   H2O [cytosol] + ibuprofen-CoA-S form [cytosol] + 1.5964e-07 prot_O14734 [extracellular] => CoA [cytosol] + H+ [cytosol] + ibuprofen-S [cytosol]
   Genes: ACOT8

78. chiral conversion of R to S form of iburpofen in hepatocytes (reversible) (No1) (IBUP_Rshep_REVNo1)
   ibuprofen-CoA-S form [cytosol] + 4.5612e-06 prot_Q9UHK6 [extracellular] => ibuprofen-CoA-R form [cytosol]
   Genes: AMACR

79. efflux of N-desmethyl-rosuvastatin into bile (NDERSVteb)
   ATP [cytosol] + H2O [cytosol] + N-desmethyl-rosuvastatin [cytosol] => ADP [cytosol] + H+ [cytosol] + Pi [cytosol] + N-desmethyl-rosuvastatin [extracellular]
   Genes: ABCG2

80. efflux of pitavastatin by BCRP from the enterocytes into lumen (PTVSTATPtu)
   ATP [cytosol] + H2O [cytosol] + pitavastatin [cytosol] => ADP [cytosol] + H+ [cytosol] + Pi [cytosol] + pitavastatin [extracellular]
   Genes: ABCG2

81. efflux of pitavastatin from enterocytes into portal blood (reversible) (PTVSTtep_REV)
   pitavastatin [extracellular] => pitavastatin [cytosol]

82. efflux of pitavastatin from enterocytes into portal blood (PTVSTtep)
   pitavastatin [cytosol] => pitavastatin [extracellular]

83. pravastatin efflux into lumen for excretion into feces (PVSATPtu)
   ATP [cytosol] + H2O [cytosol] + pravastatin [cytosol] => ADP [cytosol] + H+ [cytosol] + Pi [cytosol] + pravastatin [extracellular]
   Genes: ABCG2

84. pravastatin exit into portal blood (reversible) (PVStep_REV)
   pravastatin [extracellular] => pravastatin [cytosol]

85. pravastatin exit into portal blood (PVStep)
   pravastatin [cytosol] => pravastatin [extracellular]

86. efflux of pravastatin glucuronide into bile (PVSGLUCteb)
   ATP [cytosol] + H2O [cytosol] + pravastatin glucuronide [cytosol] => ADP [cytosol] + H+ [cytosol] + Pi [cytosol] + pravastatin glucuronide [extracellular]
   Genes: ABCG2

87. exit of pravastatin glucuronide into hepatic vein (reversible) (PVSGLUCtev_REV)
   pravastatin glucuronide [extracellular] => pravastatin glucuronide [cytosol]

88. exit of pravastatin glucuronide into hepatic vein (PVSGLUCtev)
   pravastatin glucuronide [cytosol] => pravastatin glucuronide [extracellular]

89. efflux of rosuvastatin by BCRP from the enterocytes into lumen (RSVATPtu)
   ATP [cytosol] + H2O [cytosol] + rosuvastatin [cytosol] => ADP [cytosol] + H+ [cytosol] + Pi [cytosol] + rosuvastatin [extracellular]
   Genes: ABCG2

90. exit of rosuvastatin into hepatic vein (reversible) (RSVtev_REV)
   rosuvastatin [extracellular] => rosuvastatin [cytosol]

91. exit of rosuvastatin into hepatic vein (RSVtev)
   rosuvastatin [cytosol] => rosuvastatin [extracellular]

92. RSVitr
   rosuvastatin [cytosol] => rosuvastatin [endoplasmic reticulum]

93. glucuronidation of rosuvastatin in hepatocytes (RSVGLUChc)
   2 UDP-glucuronate + rosuvastatin => 2 UDP + rosuvastatin-glucuronide  (endoplasmic reticulum)

94. spontaneous conversion to rosuvastatin-5S-lactone in hepatocytes (RSVLAChv)
   rosuvastatin-glucuronide => 2 glucuronate + rosuvastatin-5S-lactone  (endoplasmic reticulum)

95. RSVLACitr (reversible) (RSVLACitr_REV)
   rosuvastatin-5S-lactone [endoplasmic reticulum] => rosuvastatin-5S-lactone [cytosol]

96. efflux of rosuvastatin-5S-lactone into bile (RSVLACteb)
   ATP [cytosol] + H2O [cytosol] + rosuvastatin-5S-lactone [cytosol] => ADP [cytosol] + H+ [cytosol] + Pi [cytosol] + rosuvastatin-5S-lactone [extracellular]
   Genes: ABCG2

97. RSVLACitr
   rosuvastatin-5S-lactone [cytosol] => rosuvastatin-5S-lactone [endoplasmic reticulum]

98. RSVitr (reversible) (RSVitr_REV)
   rosuvastatin [endoplasmic reticulum] => rosuvastatin [cytosol]

99. demethylation of rosuvastatin in hepatocytes (No1) (NDERSVhcNo1)
   H+ [endoplasmic reticulum] + NADPH [endoplasmic reticulum] + O2 [endoplasmic reticulum] + 2 SAH [endoplasmic reticulum] + rosuvastatin [endoplasmic reticulum] + 1.177e-05 prot_P11712 [extracellular] => H2O2 [endoplasmic reticulum] + NADP+ [endoplasmic reticulum] + 2 SAM [endoplasmic reticulum] + N-desmethyl-rosuvastatin [endoplasmic reticulum]
   Genes: CYP2C9

100. NDERSVitr (reversible) (NDERSVitr_REV)
   N-desmethyl-rosuvastatin [endoplasmic reticulum] => N-desmethyl-rosuvastatin [cytosol]

101. NDERSVitr
   N-desmethyl-rosuvastatin [cytosol] => N-desmethyl-rosuvastatin [endoplasmic reticulum]

102. efflux of triol metabolite of pravastatin into bile (TRIPVSteb)
   ATP [cytosol] + H2O [cytosol] + triol metabolite of pravastatin [cytosol] => ADP [cytosol] + H+ [cytosol] + Pi [cytosol] + triol metabolite of pravastatin [extracellular]
   Genes: ABCG2

103. exit of triol metabolite of pravastatin into hepatic vein (reversible) (TRIPVStev_REV)
   triol metabolite of pravastatin [extracellular] => triol metabolite of pravastatin [cytosol]

104. exit of triol metabolite of pravastatin into hepatic vein (TRIPVStev)
   triol metabolite of pravastatin [cytosol] => triol metabolite of pravastatin [extracellular]

105. beta-glucuronidase of cerivastatin-M1-glucuronide to M1 form (No1) (CRVSM1hrNo1)
   H2O [endoplasmic reticulum] + cerivastatin-M1-glucuronide [endoplasmic reticulum] + 1.0064e-06 prot_P08236 [extracellular] => glucuronate [endoplasmic reticulum] + cerivastatin-M1 [endoplasmic reticulum]
   Genes: GUSB

106. glucuronidation of cerivastatin-M1 (No1) (CVM1GLUChcNo1)
   UDP-glucuronate [endoplasmic reticulum] + cerivastatin-M1 [endoplasmic reticulum] + 1.9399e-07 prot_P22309 [extracellular] => H+ [endoplasmic reticulum] + UDP [endoplasmic reticulum] + cerivastatin-M1-glucuronide [endoplasmic reticulum]
   Genes: UGT1A1

107. beta-glucuronidase of cerivastatin-M23-glucuronide to M23 form (No1) (CRVSM23hrNo1)
   H2O [endoplasmic reticulum] + cerivastatin-M23-glucuronide [endoplasmic reticulum] + 1.0064e-06 prot_P08236 [extracellular] => glucuronate [endoplasmic reticulum] + cerivastatin-M23 [endoplasmic reticulum]
   Genes: GUSB

108. glucuronidation of cerivastatin-M23 (No1) (CVM23GLUChcNo1)
   UDP-glucuronate [endoplasmic reticulum] + cerivastatin-M23 [endoplasmic reticulum] + 1.9399e-07 prot_P22309 [extracellular] => H+ [endoplasmic reticulum] + UDP [endoplasmic reticulum] + cerivastatin-M23-glucuronide [endoplasmic reticulum]
   Genes: UGT1A1

109. beta-glucuronidation of simvastatin-acyl-glucuronide to simvastatin dihydroxy acid form (No1) (SMVACIDhepNo1)
   H2O [endoplasmic reticulum] + simvastatin-acyl-glucuronide [endoplasmic reticulum] + 1.0064e-06 prot_P08236 [extracellular] => glucuronate [endoplasmic reticulum] + H+ [endoplasmic reticulum] + simvastatin dihydroxy acid form [endoplasmic reticulum]
   Genes: GUSB

110. glucuronidation of the open acid form of simvastatin (No1) (SMVGLUChepNo1)
   UDP-glucuronate [endoplasmic reticulum] + simvastatin dihydroxy acid form [endoplasmic reticulum] + 1.9399e-07 prot_P22309 [extracellular] => UDP [endoplasmic reticulum] + simvastatin-acyl-glucuronide [endoplasmic reticulum]
   Genes: UGT1A1